AGORA 1.03 Listeria monocytogenes serotype 7 SLCC 2482: Pyrimidine catabolism
Organism: Listeria monocytogenes serotype 7 SLCC 2482
11 reactions and 5 genes.

1. DCMP Deaminase (DCMPDA), EC 3.5.4.12
   dCMP + H2O + H+ <-> dUMP + Ammonium  (cytosol)
   Genes: 863767.5.peg.1543

2. 5-Nucleotidase (dUMP) (NTD1), EC 3.1.3.5, 3.1.3.89
   dUMP + H2O -> Deoxyuridine + phosphate  (cytosol)
   Genes: 863767.5.peg.145

3. DUTP Diphosphatase (DUTPDP), EC 3.6.1.-, 3.6.1.23, 3.6.1.9
   dUTP + H2O -> dUMP + H+ + Diphosphate  (cytosol)
   Genes: 863767.5.peg.1758

4. 5-Nucleotidase (UMP) (NTD2), EC 3.1.3.5
   H2O + UMP -> phosphate + Uridine  (cytosol)
   Genes: 863767.5.peg.145

5. Pyrimidine-Nucleoside Phosphorylase (Uracil) (PYNP2r), EC 2.4.2.2, 2.4.2.3
   phosphate + Uridine <-> alpha-D-Ribose 1-phosphate + uracil  (cytosol)
   Genes: 863767.5.peg.2053

6. pyrimidine nucleoside phosphorylase cytosine (PYNP1r)
   cytosine + alpha-D-Ribose 1-phosphate <-> Cytidine + phosphate  (cytosol)
   Genes: 863767.5.peg.2053

7. Cytidine Deaminase (CYTD), EC 3.5.4.5
   Cytidine + H2O + H+ -> Ammonium + Uridine  (cytosol)
   Genes: 863767.5.peg.1522

8. 5-Nucleotidase (dCMP) (NTD3), EC 3.1.3.5, 3.1.3.89
   dCMP + H2O -> Deoxycytidine + phosphate  (cytosol)
   Genes: 863767.5.peg.145

9. Deoxycytidine Deaminase (DCYTD), EC 3.5.4.5
   Deoxycytidine + H2O + H+ -> Deoxyuridine + Ammonium  (cytosol)
   Genes: 863767.5.peg.1522

10. 5-Nucleotidase (CMP) (NTD4), EC 3.1.3.5, 3.1.3.91
   CMP + H2O -> Cytidine + phosphate  (cytosol)
   Genes: 863767.5.peg.145

11. 5-Nucleotidase (dTMP) (NTD5), EC 3.1.3.35, 3.1.3.5, 3.1.3.89
   dTMP + H2O -> phosphate + Thymidine  (cytosol)
   Genes: 863767.5.peg.145

Genes: 863767.5.peg.1522, 863767.5.peg.1543, 863767.5.peg.1758, 863767.5.peg.145, 863767.5.peg.2053